UTP and CTP dephosphorylation I in an organism or community that the file does not name
Subsystem of Onthocola_B_stercoravium_corn_gapFilled_adapted (ParkinsonLab/Chicken_microbiome), a genome-scale metabolic model of an organism or community that the file does not name. It holds 3 reactions and 10 genes.

reaction | equation | compartment | EC | gene rule | PMID
ATP phosphohydrolase (protein-secreting) | H2O + ATP => Phosphate + H+ + ADP | cytosol | 7.6.2.2, 3.6.3.44 | (k141_101_6416_5556 or k141_127_4456_3737 or k141_225_1675_2403 or k141_230_3477_4946 or k141_252_16125_14200 or k141_87_3760_2072 or k141_87_2037_115) and k141_174_1027_3819 and k141_188_601_1647 | -
UTP:ammonia ligase(ADP-forming) | ATP + NH3 + UTP => Phosphate + 2 H+ + ADP + CTP | cytosol | 6.3.4.2 | k141_63_2555_4150 | -
UTP:L-glutamine amido-ligase (ADP-forming) | H2O + ATP + L-Glutamine + UTP => Phosphate + 2 H+ + ADP + L-Glutamate + CTP | cytosol | 6.3.4.2 | k141_63_2555_4150 | -